Pathway: Porphyrin metabolism - Prochlorococcus marinus MIT 9211
KEGG pathway pmj00860
Organism: Prochlorococcus marinus MIT 9211 (Prokaryotes > Bacteria > Cyanobacteriota > Prochlorococcus)
Genes are placed on KEGG's reference pathway by orthology. The organism may not use every step.
Class: Metabolism > Metabolism of cofactors and vitamins

Porphyrins are a group of chemical compounds with the backbone ring structure consisting of four linked pyrrole units. Metal complexes of porphyrins, as well as those of corrinoids with the one-carbon shorter ring structure, play important biological roles. They include iron-containing heme, magnesium-containing chlorophyll, nickel-containing coenzyme F430 and cobalt-containing cobamide (such as vitamin B12 coenzyme) as shown in this map.

Heme biosynthesis, plants and bacteria, glutamate => heme (module M00121, complete in this genome)
(1) L-Glutamate => L-Glutamyl-tRNA(Glu). tRNA(Glu) + L-Glutamate + ATP <=> L-Glutamyl-tRNA(Glu) + Diphosphate + AMP (R05578, EC 6.1.1.17). Catalysed by glutamyl-tRNA synthetase: gltX (P9211_04741), P9211_13731.
(2) L-Glutamyl-tRNA(Glu) => (S)-4-Amino-5-oxopentanoate. L-Glutamyl-tRNA(Glu) + NADPH + H+ <=> (S)-4-Amino-5-oxopentanoate + tRNA(Glu) + NADP+ (R04109, EC 1.2.1.70). Catalysed by glutamyl-tRNA reductase: hemA (P9211_09941).
(3) (S)-4-Amino-5-oxopentanoate => 5-Aminolevulinate. 5-Aminolevulinate <=> (S)-4-Amino-5-oxopentanoate (R02272, EC 5.4.3.8). Catalysed by glutamate-1-semialdehyde 2,1-aminomutase: hemL (P9211_04841).
(4) 5-Aminolevulinate => Porphobilinogen. 2 5-Aminolevulinate <=> Porphobilinogen + 2 H2O (R00036, EC 4.2.1.24). Catalysed by porphobilinogen synthase: hemB (P9211_02361).
(5) Porphobilinogen => Hydroxymethylbilane. 4 Porphobilinogen + H2O <=> Hydroxymethylbilane + 4 Ammonia (R00084, EC 2.5.1.61). Catalysed by hydroxymethylbilane synthase: hemC (P9211_04951).
(6) Hydroxymethylbilane => Uroporphyrinogen III. Hydroxymethylbilane <=> Uroporphyrinogen III + H2O (R03165, EC 4.2.1.75). Catalysed by uroporphyrinogen-III synthase: hemD (P9211_01291).
(7) Uroporphyrinogen III => Coproporphyrinogen III. Uroporphyrinogen III <=> Coproporphyrinogen III + 4 CO2 (R03197, EC 4.1.1.37). Catalysed by uroporphyrinogen decarboxylase: hemE (P9211_10691).
(8) Coproporphyrinogen III => Protoporphyrinogen IX. Coproporphyrinogen III + Oxygen <=> Protoporphyrinogen IX + 2 CO2 + 2 H2O (R03220, EC 1.3.3.3). Catalysed by coproporphyrinogen III oxidase: hemF (P9211_17021).
(9) Protoporphyrinogen IX => Protoporphyrin. Protoporphyrinogen IX + 3 Acceptor <=> Protoporphyrin + 3 Reduced acceptor (R12605, EC 1.3.99.-). Catalysed by protoporphyrinogen IX oxidase: P9211_08831.
(10) Protoporphyrin => Heme. Protoporphyrin + Fe2+ <=> Heme + 2 H+ (R00310, EC 4.98.1.1). Catalysed by protoporphyrin/coproporphyrin ferrochelatase: hemH (P9211_05281).

Cobalamin biosynthesis, anaerobic, uroporphyrinogen III => sirohydrochlorin => cobyrinate a,c-diamide (module M00924, partly present)
(1) Uroporphyrinogen III => Precorrin 2. 2 S-Adenosyl-L-methionine + Uroporphyrinogen III <=> 2 S-Adenosyl-L-homocysteine + Precorrin 2 (R03194, EC 2.1.1.107). Catalysed by uroporphyrin-III C-methyltransferase: cysG (P9211_18271).
(2) Precorrin 2 => Sirohydrochlorin. Reaction R03947. No gene is listed for this step.
(3) Sirohydrochlorin => Cobalt-sirohydrochlorin. Sirohydrochlorin + Cobalt ion <=> Cobalt-sirohydrochlorin + 2 H+ (R05807, EC 4.99.1.3). Catalysed by sirohydrochlorin cobaltochelatase: P9211_07571.
(4) Cobalt-sirohydrochlorin => Cobalt-factor III. Cobalt-sirohydrochlorin + S-Adenosyl-L-methionine <=> Cobalt-factor III + S-Adenosyl-L-homocysteine (R05808, EC 2.1.1.151). Catalysed by precorrin-2/cobalt-factor-2 C20-methyltransferase: cobI_cbiL (P9211_03851).
(5) Cobalt-factor III => Cobalt-precorrin 4. S-Adenosyl-L-methionine + Cobalt-factor III + Reduced acceptor <=> S-Adenosyl-L-homocysteine + Cobalt-precorrin 4 + Acceptor (R11580, EC 2.1.1.272). Catalysed by cobalt-precorrin 5A hydrolase / cobalt-factor III methyltransferase / precorrin-3B C17-methyltransferase: cobJ (P9211_16381).
(6) Cobalt-precorrin 4 => Cobalt-precorrin 5A. Cobalt-precorrin 4 + S-Adenosyl-L-methionine <=> Cobalt-precorrin 5A + S-Adenosyl-L-homocysteine (R05810, EC 2.1.1.271). Catalysed by precorrin-4/cobalt-precorrin-4 C11-methyltransferase: cobM (P9211_04601).
(7) Cobalt-precorrin 5A => Cobalt-precorrin 5B. Cobalt-precorrin 5A + H2O <=> Cobalt-precorrin 5B + Acetaldehyde (R07772, EC 3.7.1.12). Catalysed by cobalt-precorrin 5A hydrolase / cobalt-factor III methyltransferase / precorrin-3B C17-methyltransferase: cobJ.
(8) Cobalt-precorrin 5B => Cobalt-precorrin 6. Cobalt-precorrin 5B + S-Adenosyl-L-methionine <=> Cobalt-precorrin 6 + S-Adenosyl-L-homocysteine (R07773, EC 2.1.1.195). Catalysed by cobalt-precorrin-5B (C1)-methyltransferase: cbiD (P9211_00361).
(9) Cobalt-precorrin 6 => Cobalt-dihydro-precorrin 6. Reaction R05812. No gene is listed for this step.
(10) Cobalt-dihydro-precorrin 6 => Cobalt-precorrin 7. Cobalt-dihydro-precorrin 6 + S-Adenosyl-L-methionine <=> Cobalt-precorrin 7 + S-Adenosyl-L-homocysteine + CO2 (R07774, EC 2.1.1.196). Catalysed by precorrin-6B C5,15-methyltransferase / cobalt-precorrin-6B C5,C15-methyltransferase: cobL (P9211_13121).
(11) Cobalt-precorrin 7 => Cobalt-precorrin 8. Cobalt-precorrin 7 + S-Adenosyl-L-methionine <=> Cobalt-precorrin 8 + S-Adenosyl-L-homocysteine (R07775, EC 2.1.1.289). Catalysed by precorrin-6B C5,15-methyltransferase / cobalt-precorrin-6B C5,C15-methyltransferase: cobL.
(12) Cobalt-precorrin 8 <=> Cobyrinate (R05814, EC 5.4.99.60). Catalysed by precorrin-8X/cobalt-precorrin-8 methylmutase: cobH (P9211_17721).
(13) Cobyrinate => Cob(II)yrinate a,c diamide. Cobyrinate + 2 L-Glutamine + 2 ATP + 2 H2O <=> Cob(II)yrinate a,c diamide + 2 L-Glutamate + 2 ADP + 2 Orthophosphate (R05815, EC 6.3.5.11). Catalysed by cobyrinic acid a,c-diamide synthase: cobB (P9211_11161).

Cobalamin biosynthesis, cobyrinate a,c-diamide => cobalamin (module M00122, partly present)
(1) Cob(II)yrinate a,c diamide => Adenosyl cobyrinate a,c diamide. 2 ATP + 2 Cob(II)yrinate a,c diamide + [Reduced NADPH---hemoprotein reductase] <=> 2 Triphosphate + 2 Adenosyl cobyrinate a,c diamide + [Oxidized NADPH---hemoprotein reductase] (R12184, EC 2.5.1.17). Catalysed by cob(I)alamin adenosyltransferase: P9211_02701; cob(I)alamin adenosyltransferase: cobO (P9211_05261), P9211_16901.
(2) Adenosyl cobyrinate a,c diamide => Adenosyl cobyrinate hexaamide. Adenosyl cobyrinate a,c diamide + 4 L-Glutamine + 4 ATP + 4 H2O <=> Adenosyl cobyrinate hexaamide + 4 L-Glutamate + 4 Orthophosphate + 4 ADP (R05225, EC 6.3.5.10). Catalysed by adenosylcobyric acid synthase: cobQ (P9211_12371).
(3) Adenosyl cobyrinate hexaamide => Adenosyl cobinamide. ATP + Adenosyl cobyrinate hexaamide + (R)-1-Aminopropan-2-ol <=> ADP + Orthophosphate + Adenosyl cobinamide (R07302, EC 6.3.1.10). Catalysed by adenosylcobinamide-phosphate synthase: cbiB (P9211_13641).
(4) Adenosyl cobinamide => Adenosyl cobinamide phosphate. Adenosyl cobinamide + ATP <=> Adenosyl cobinamide phosphate + ADP (R05221, EC 2.7.1.156). Catalysed by adenosylcobinamide kinase / adenosylcobinamide-phosphate guanylyltransferase: cobU (P9211_09011). Alternatively: Adenosyl cobinamide + GTP <=> Adenosyl cobinamide phosphate + GDP (R06558, EC 2.7.1.156). Catalysed by adenosylcobinamide kinase / adenosylcobinamide-phosphate guanylyltransferase: cobU.
- Alternative to steps 3-4: Adenosyl cobyrinate hexaamide => Adenosyl cobinamide phosphate. Adenosyl cobyrinate hexaamide + D-1-Aminopropan-2-ol O-phosphate + ATP <=> Adenosyl cobinamide phosphate + ADP + Orthophosphate (R06529, EC 6.3.1.10). Catalysed by adenosylcobinamide-phosphate synthase: cbiB.
(5) Adenosyl cobinamide phosphate => Adenosine-GDP-cobinamide. Adenosyl cobinamide phosphate + GTP <=> Adenosine-GDP-cobinamide + Diphosphate (R05222, EC 2.7.7.62). Catalysed by adenosylcobinamide kinase / adenosylcobinamide-phosphate guanylyltransferase: cobU.
(6) New starting compound: Dimethylbenzimidazole => N1-(5-Phospho-alpha-D-ribosyl)-5,6-dimethylbenzimidazole. Reaction R04148. No gene is listed for this step.
(7) N1-(5-Phospho-alpha-D-ribosyl)-5,6-dimethylbenzimidazole => alpha-Ribazole. Reaction R04594. No gene is listed for this step.
(8) Adenosine-GDP-cobinamide + alpha-Ribazole => Cobamide coenzyme. Cobamide coenzyme + GMP <=> Adenosine-GDP-cobinamide + alpha-Ribazole (R05223, EC 2.7.8.26). Catalysed by adenosylcobinamide-GDP ribazoletransferase: cobS (P9211_02971).

Cobalamin biosynthesis, aerobic, uroporphyrinogen III => precorrin 2 => cobyrinate a,c-diamide (module M00925, partly present)
(1) Uroporphyrinogen III => Precorrin 2. Reaction R03194 (cysG), as in step 1 of module M00924.
(2) Precorrin 2 => Precorrin 3A. S-Adenosyl-L-methionine + Precorrin 2 <=> S-Adenosyl-L-homocysteine + Precorrin 3A + H+ (R03948, EC 2.1.1.130). Catalysed by precorrin-2/cobalt-factor-2 C20-methyltransferase: cobI_cbiL.
(3) Precorrin 3A => Precorrin 3B. Reaction R05217. No gene is listed for this step.
(4) Precorrin 3B => Precorrin 4. S-Adenosyl-L-methionine + Precorrin 3B <=> S-Adenosyl-L-homocysteine + Precorrin 4 (R05180, EC 2.1.1.131). Catalysed by cobalt-precorrin 5A hydrolase / cobalt-factor III methyltransferase / precorrin-3B C17-methyltransferase: cobJ.
(5) Precorrin 4 => Precorrin 5. S-Adenosyl-L-methionine + Precorrin 4 <=> S-Adenosyl-L-homocysteine + Precorrin 5 (R05181, EC 2.1.1.133). Catalysed by precorrin-4/cobalt-precorrin-4 C11-methyltransferase: cobM.
(6) Precorrin 5 => Precorrin 6X. Reaction R05219. No gene is listed for this step.
(7) Precorrin 6X => Precorrin 6Y. Reaction R05150. No gene is listed for this step.
(8) Precorrin 6Y => Precorrin 8X. 2 S-Adenosyl-L-methionine + Precorrin 6Y <=> 2 S-Adenosyl-L-homocysteine + Precorrin 8X + CO2 (R05149, EC 2.1.1.132). Catalysed by precorrin-6B C5,15-methyltransferase / cobalt-precorrin-6B C5,C15-methyltransferase: cobL.
(9) Precorrin 8X <=> Hydrogenobyrinate (R05177, EC 5.4.99.61). Catalysed by precorrin-8X/cobalt-precorrin-8 methylmutase: cobH.
(10) Hydrogenobyrinate => Hydrogenobyrinate a,c diamide. Hydrogenobyrinate + 2 L-Glutamine + 2 ATP + 2 H2O <=> Hydrogenobyrinate a,c diamide + 2 Orthophosphate + 2 L-Glutamate + 2 ADP (R05224, EC 6.3.5.9). Catalysed by cobyrinic acid a,c-diamide synthase: cobB.
(11) Hydrogenobyrinate a,c diamide => Cob(II)yrinate a,c diamide. Hydrogenobyrinate a,c diamide + Cobalt ion + ATP + H2O <=> Cob(II)yrinate a,c diamide + Orthophosphate + ADP + H+ (R05227, EC 6.6.1.2). Catalysed by cobaltochelatase CobN: cobN (P9211_08851).

Further reactions
- Coproporphyrin III => Fe-coproporphyrin III. Fe-coproporphyrin III + 2 H+ <=> Coproporphyrin III + Fe2+ (R11329, EC 4.99.1.9). Catalysed by protoporphyrin/coproporphyrin ferrochelatase: hemH.
- Cob(I)yrinate a,c diamide => Adenosyl cobyrinate a,c diamide. Cob(I)yrinate a,c diamide + ATP <=> Adenosyl cobyrinate a,c diamide + Triphosphate (R05220, EC 2.5.1.17). Catalysed by cob(I)alamin adenosyltransferase: P9211_02701; cob(I)alamin adenosyltransferase: cobO, P9211_16901.
- Uroporphyrinogen I => Coproporphyrinogen I. Uroporphyrinogen I <=> Coproporphyrinogen I + 4 CO2 (R04972, EC 4.1.1.37). Catalysed by uroporphyrinogen decarboxylase: hemE.
- Protoporphyrin => Magnesium protoporphyrin. ATP + Protoporphyrin + Magnesium cation + H2O <=> ADP + Orthophosphate + Magnesium protoporphyrin + 2 H+ (R03877, EC 6.6.1.1). Catalysed by magnesium chelatase subunit H: chlH (P9211_09361); magnesium chelatase subunit D: chlD (P9211_03141); magnesium chelatase subunit I: chlI (P9211_11361).
- Magnesium protoporphyrin => Magnesium protoporphyrin monomethyl ester. S-Adenosyl-L-methionine + Magnesium protoporphyrin <=> S-Adenosyl-L-homocysteine + Magnesium protoporphyrin monomethyl ester (R04237, EC 2.1.1.11). Catalysed by magnesium-protoporphyrin O-methyltransferase: chlM (P9211_01861).
- Magnesium protoporphyrin monomethyl ester => 13(1)-Hydroxy-magnesium-protoporphyrin IX 13-monomethyl ester. Magnesium protoporphyrin monomethyl ester + NADPH + H+ + Oxygen <=> 13(1)-Hydroxy-magnesium-protoporphyrin IX 13-monomethyl ester + NADP+ + H2O (R06265, EC 1.14.13.81). Catalysed by magnesium-protoporphyrin IX monomethyl ester (oxidative) cyclase: pniIL34 (P9211_09191).
- 13(1)-Hydroxy-magnesium-protoporphyrin IX 13-monomethyl ester => 13(1)-Oxo-magnesium-protoporphyrin IX 13-monomethyl ester. 13(1)-Hydroxy-magnesium-protoporphyrin IX 13-monomethyl ester + NADPH + H+ + Oxygen <=> 13(1)-Oxo-magnesium-protoporphyrin IX 13-monomethyl ester + NADP+ + 2 H2O (R06266, EC 1.14.13.81). Catalysed by magnesium-protoporphyrin IX monomethyl ester (oxidative) cyclase: pniIL34.
- 13(1)-Oxo-magnesium-protoporphyrin IX 13-monomethyl ester => Divinylprotochlorophyllide. 13(1)-Oxo-magnesium-protoporphyrin IX 13-monomethyl ester + NADPH + H+ + Oxygen <=> Divinylprotochlorophyllide + NADP+ + 2 H2O (R06267, EC 1.14.13.81). Catalysed by magnesium-protoporphyrin IX monomethyl ester (oxidative) cyclase: pniIL34.
- Protochlorophyllide => Chlorophyllide. Chlorophyllide + NADP+ <=> Protochlorophyllide + NADPH + H+ (R03845, EC 1.3.1.33). Catalysed by protochlorophyllide reductase: P9211_05441, P9211_07421, P9211_14681.
- Chlorophyllide => Chlorophyll a. Chlorophyllide + Phytyl diphosphate <=> Chlorophyll a + Diphosphate (R06284, EC 2.5.1.62). Catalysed by chlorophyll/bacteriochlorophyll a synthase: chlG (P9211_04241).
- Bacteriochlorophyllide b => Geranylgeranyl bacteriochlorophyllide b. Bacteriochlorophyllide b + Geranylgeranyl diphosphate <=> Geranylgeranyl bacteriochlorophyllide b + Diphosphate (R11517, EC 2.5.1.133). Catalysed by chlorophyll/bacteriochlorophyll a synthase: chlG.
- Geranylgeranyl bacteriochlorophyllide b => Bacteriochlorophyll b. Geranylgeranyl bacteriochlorophyllide b + 3 NADPH + 3 H+ <=> Bacteriochlorophyll b + 3 NADP+ (R11518, EC 1.3.1.111). Catalysed by geranylgeranyl diphosphate/geranylgeranyl-bacteriochlorophyllide a reductase: chlP (P9211_10031).
- Bacteriochlorophyllide a => Geranylgeranyl bacteriochlorophyllide a. Geranylgeranyl diphosphate + Bacteriochlorophyllide a <=> Geranylgeranyl bacteriochlorophyllide a + Diphosphate (R11514, EC 2.5.1.133). Catalysed by chlorophyll/bacteriochlorophyll a synthase: chlG.
- Geranylgeranyl bacteriochlorophyllide a => Bacteriochlorophyll a. Bacteriochlorophyll a + 3 NADP+ <=> Geranylgeranyl bacteriochlorophyllide a + 3 NADPH + 3 H+ (R11226, EC 1.3.1.111). Catalysed by geranylgeranyl diphosphate/geranylgeranyl-bacteriochlorophyllide a reductase: chlP.
- Chlorophyllide b => Chlorophyll b. Chlorophyllide b + Phytyl diphosphate <=> Chlorophyll b + Diphosphate (R09067, EC 2.5.1.62). Catalysed by chlorophyll/bacteriochlorophyll a synthase: chlG.
- Protochlorophyllide => Chlorophyllide. Chlorophyllide + Oxidized ferredoxin + 2 ADP + 2 Orthophosphate <=> Protochlorophyllide + Reduced ferredoxin + 2 ATP + 2 H2O (R06282, EC 1.3.7.7). Catalysed by light-independent protochlorophyllide reductase subunit L: chlL (P9211_05451); light-independent protochlorophyllide reductase subunit N: chlN (P9211_05471); light-independent protochlorophyllide reductase subunit B: chlB (P9211_05461).
- Divinylprotochlorophyllide => Divinyl chlorophyllide a. Divinyl chlorophyllide a + NADP+ <=> Divinylprotochlorophyllide + NADPH + H+ (R06286, EC 1.3.1.33). Catalysed by protochlorophyllide reductase: P9211_05441, P9211_07421, P9211_14681.
- Biliverdin => (3Z)-Phycocyanobilin. Biliverdin + 4 Reduced ferredoxin <=> (3Z)-Phycocyanobilin + 4 Oxidized ferredoxin (R05817, EC 1.3.7.5). Catalysed by phycocyanobilin:ferredoxin oxidoreductase: pcyA (P9211_10161).
- Biliverdin => 15,16-Dihydrobiliverdin. Biliverdin + Reduced ferredoxin <=> 15,16-Dihydrobiliverdin + Oxidized ferredoxin (R05818, EC 1.3.7.2). Catalysed by 15,16-dihydrobiliverdin:ferredoxin oxidoreductase: pebA (P9211_17141).
- 15,16-Dihydrobiliverdin => (3Z)-Phycoerythrobilin. 15,16-Dihydrobiliverdin + Reduced ferredoxin <=> (3Z)-Phycoerythrobilin + Oxidized ferredoxin (R05819, EC 1.3.7.3). Catalysed by phycoerythrobilin:ferredoxin oxidoreductase: pebB (P9211_17131).
- Heme => Heme O. Heme + H2O + trans,trans-Farnesyl diphosphate <=> Heme O + Diphosphate (R07411, EC 2.5.1.141). Catalysed by heme o synthase: cyoE (P9211_04461).
- Heme O => Heme A. Heme O + H2O + 2 Acceptor <=> Heme A + 2 Reduced acceptor (R07412, EC 1.17.99.9). Catalysed by heme a synthase: ctaA (P9211_04451).
- Heme => Biliverdin + Fe2+. Heme + 6 Reduced ferredoxin + 3 Oxygen + 6 H+ <=> Biliverdin + Fe2+ + CO + 6 Oxidized ferredoxin + 3 H2O (R11579, EC 1.14.15.20). Catalysed by heme oxygenase (biliverdin-producing, ferredoxin): ho1 (P9211_17151).
- Cob(I)alamin => Cobamide coenzyme. ATP + Cob(I)alamin <=> Triphosphate + Cobamide coenzyme (R01492, EC 2.5.1.17). Catalysed by cob(I)alamin adenosyltransferase: P9211_02701; cob(I)alamin adenosyltransferase: cobO, P9211_16901.
- Cobinamide => Adenosyl cobinamide. ATP + Cobinamide <=> Triphosphate + Adenosyl cobinamide (R07268, EC 2.5.1.17). Catalysed by cob(I)alamin adenosyltransferase: P9211_02701; cob(I)alamin adenosyltransferase: cobO, P9211_16901.

Modules complete in this genome
- Heme biosynthesis, plants and bacteria, glutamate => heme (M00121)
